28133.90 (emmamglass/PATHGENN): Cysteine and methionine metabolism
Organism: Prevotella nigrescens
15 reactions and 19 genes.
The model file names no subsystems; reactions are grouped by the subsystem or pathway that their identifiers have in BiGG, VMH, KEGG or MetaCyc, so a group may be only a fragment of its pathway.
Identifiers like mpl:Mpal_1220 are KEGG genes, often of other species, which seem to stand in for this genome's matching genes.

- L-Serine + Acetyl-CoA ⇌ CoA + O-Acetyl-L-serine in the cytosol. Serine Acetyltransferase (EC 2.3.1.30), encoded by mpl:Mpal_1220.
- H2S + O-Acetyl-L-serine → Acetate + L-Cysteine in the cytosol. Cysteine Synthase (EC 2.5.1.47, 2.5.1.65), encoded by pfla:Pflav_073950.
- H2O + L-Cysteine → NH3 + Pyruvate + H+ + H2S in the cytosol. L-Cysteine Hydrogen-Sulfide-Lyase (Deaminating; Pyruvate-Forming) (EC 4.1.99.1, 4.4.1.1, 4.4.1.28), encoded by mvu:Metvu_0638 or pit:PIN17_A0842.
- L-Cystine + H2O ⇌ Thiocysteine + NH3 + Pyruvate in the cytosol. L-Cystine L-Cysteine-Lyase (Deaminating) (EC 4.4.1.1, 4.4.1.8), encoded by pit:PIN17_A0842.
- L-Serine ⇌ Dehydroalanine + H2O in the cytosol. L-Serine hydro-lyase (deaminating) (EC 4.3.1.17), encoded by pit:PIN17_0351.
- (2R)-3-Sulfolactate + NAD ⇌ 3-Sulfopyruvate + NADH + H+ in the cytosol. (R)-2-hydroxyacid:NAD+ oxidoreductase (EC 1.1.1.272, 1.1.1.337), encoded by pit:PIN17_A0937.
- (2R)-2-azaniumyl-4-{[(2R)-2-azaniumyl-2-carboxylatoethyl]sulfanyl}butanoate + H2O → NH3 + Pyruvate + Homocysteine in the cytosol. Beta-cystathionase (EC 4.4.1.8), encoded by pit:PIN17_A0842.
- Homocysteine + 5-Methyltetrahydrofolate ⇌ L-Methionine + Tetrahydrofolate in the cytosol. 5-Methyltetrahydrofolate:L-homocysteine S-methyltransferase (EC 2.1.1.13), encoded by daa:AKL17_2636.
- L-Methionine + H2O + ATP → S-Adenosyl-L-methionine + Phosphate + PPi + H+ in the cytosol. Methionine Adenosyltransferase (EC 2.5.1.6), encoded by pfus:ADJ77_10425 or pit:PIN17_A0652.
- DNA cytosine + S-Adenosyl-L-methionine ⇌ S-Adenosyl-homocysteine + DNA 5-methylcytosine + H+ in the cytosol. DNA (cytosine-5-)-methyltransferase (EC 2.1.1.37), encoded by amij:EQM06_00700 or sgq:SGLAD_v1c04160 or echg:FY206_05140 or osp:Odosp_1261 or ank:AnaeK_3948 or mgy:MGMSRv2__4029.
- H2O + S-Adenosyl-homocysteine ⇌ S-Ribosylhomocysteine + Adenine in the cytosol. S-Adenosyl-L-homocysteine homocysteinylribohydrolase (EC 3.2.2.9), encoded by pit:PIN17_A1912.
- 5-Methylthioadenosine + H2O ⇌ 5-Methylthio-D-ribose + Adenine in the cytosol. 5'-methylthioadenosine nucleosidase (EC 3.2.2.16, 3.2.2.9), encoded by pit:PIN17_A1912.
- S-Ribosylhomocysteine → N-(3-Oxododecanoyl)homoserine lactone + Homocysteine in the cytosol. S-(5-deoxy-D-ribos-5-yl)-L-homocysteine homocysteine-lyase[(4S)-4,5-dihydroxypentan-2,3-dione-forming] (EC 4.4.1.21), encoded by pit:PIN17_A1913.
- H2O + L-Methionine + trdox ⇌ L-Methionine S-oxide + trdrd in the cytosol. L-methionine:oxidized-thioredoxin S-oxidoreductase (EC 1.8.4.13, 1.8.4.14), encoded by pit:PIN17_A0063.
- H2O + L-Methionine → 2-Oxobutyrate + MTTL + NH3 in the cytosol. L-Methionine methanethiol-lyase (deaminating) (EC 4.4.1.11), encoded by cbi:CLJ_B0032.